One subsystem of 2702.522 (emmamglass/bacterialvaginosis_interactions), a genome-scale metabolic model of Gardnerella vaginalis: 60 reactions and 55 genes.
The model file names no subsystems; reactions are grouped by the subsystem or pathway that their identifiers have in BiGG, VMH, KEGG or MetaCyc, so a group may be only a fragment of its pathway.
Gene identifiers with a prefix, such as pmob:HG718_01310, appear to be sequence matches in KEGG and can belong to other species.

reaction | equation | compartment | EC | gene rule | PMID
Sulfate Adenylyltransferase | PPi + APS => Sulfate + ATP | cytosol | 2.7.7.4 | pmob:HG718_01310 or rpe:RPE_1761 or abq:ABAZ39_06030 or gak:X907_0578 or azt:TSH58p_03810 | -
Adenylylsulfate Kinase | ATP + APS <=> 3-phosphoadenylylsulfate + ADP + H+ | cytosol | 2.7.1.25 | pmob:HG718_01310 or rpe:RPE_1761 or abq:ABAZ39_06030 or gak:X907_0578 or azt:TSH58p_03810 | -
2'-Deoxyguanosine 5'-diphosphate:oxidized-thioredoxin | GDP + trdrd <=> dGDP + H2O + trdox | cytosol | 1.17.4.1 | gvg:HMPREF0421_21332 or mev:Metev_0772 or gvg:HMPREF0421_21333 or jpo:G7058_09485 | -
Dgmp Phosphotransferase | ATP + H+ + dGMP <=> ADP + dGDP | cytosol | 2.7.4.12, 2.7.4.8 | gvg:HMPREF0421_20760 | -
dATP:pyruvate O2-phosphotransferase | Phosphoenolpyruvate + H+ + dGDP <=> Pyruvate + dGTP | cytosol | 2.7.1.40 | gvg:HMPREF0421_20976 | -
GTP:pyruvate 2-O-phosphotransferase | GDP + Phosphoenolpyruvate + H+ <=> Pyruvate + GTP | cytosol | 2.7.1.40 | gvg:HMPREF0421_20976 | -
dATP:pyruvate 2-O-phosphotransferase | Phosphoenolpyruvate + H+ + dADP <=> dATP + Pyruvate | cytosol | 2.7.1.40 | gvg:HMPREF0421_20976 | -
dGTP triphosphohydrolase | dGTP + H2O <=> Triphosphate + Deoxyguanosine + H+ | cytosol | 3.1.5.1 | gvg:HMPREF0421_20910 | -
2'-Deoxyguanosine 5'-triphosphate diphosphohydrolase | H2O + dGTP => PPi + 2 H+ + dGMP | cytosol | 3.6.1.-, 3.6.1.19 | cst:CLOST_0588 or hadh:FRZ61_49710 or gvh:HMPREF9231_1158 | -
2'-Deoxyguanosine 5'-monophosphate phosphohydrolase | dGMP + H2O => Deoxyguanosine + Phosphate | cytosol | 3.1.3.5 | bih:BIP78_1623 | -
2'-Deoxyadenosine 5'-diphosphate:oxidized-thioredoxin | ADP + trdrd <=> dADP + H2O + trdox | cytosol | 1.17.4.1 | gvg:HMPREF0421_21332 or mev:Metev_0772 or gvg:HMPREF0421_21333 or jpo:G7058_09485 | -
Atp:Damp Phosphotransferase | ATP + H+ + dAMP <=> ADP + dADP | cytosol | 2.7.4.11, 2.7.4.3 | gvg:HMPREF0421_21262 | -
APS:ATP adenylyltransferase | ATP + APS => AppppA + Sulfate + H+ | cytosol | 2.7.7.53 | cef:CE0265 | -
P1,P4-Bis(5'-Adenosyl)-Tetraphosphate Adenylohydrolase | H2O + AppppA <=> ATP + AMP + H+ | cytosol | 3.6.1.17, 3.6.1.61 | pas:Pars_2202 | -
ADP:ATP adenylyltransferase | ATP + ADP => Phosphate + H+ + AppppA | cytosol | 2.7.7.53 | cef:CE0265 | -
Gtp Diphosphokinase | ATP + GTP <=> Guanosine 5'-triphosphate,3'-diphosphate + AMP + 2 H+ | cytosol | 2.7.6.5 | gvh:HMPREF9231_0300 or gvg:HMPREF0421_21112 or gvh:HMPREF9231_0928 | -
Guanosine-5'-Triphosphate,3'-Diphosphate Pyrophosphatase | H2O + Guanosine 5'-triphosphate,3'-diphosphate => Guanosine 3',5'-bis(diphosphate) + Phosphate + H+ | cytosol | 3.6.1.11, 3.6.1.40 | gvg:HMPREF0421_20721 | -
Guanosine-3',5'-bis(diphosphate) 3'-pyrophosphohydrolase | H2O + Guanosine 3',5'-bis(diphosphate) => PPi + GDP | cytosol | 3.1.7.2 | gvh:HMPREF9231_0928 | -
5'-Nucleotidase | H2O + AMP => Adenosine + Phosphate | cytosol | 3.1.3.5 | bih:BIP78_1623 | -
N-Ribosyladenine Ribohydrolase | H2O + Adenosine <=> Adenine + beta-D-Ribofuranose | cytosol | 3.2.2.1, 3.2.2.7 | tta:Theth_1215 or gvg:HMPREF0421_21146 or gvh:HMPREF9231_1032 | -
ADENPRIBOSYLTRAN-RXN | PRPP + Adenine => PPi + AMP + H+ | cytosol | 2.4.2.7, 2.4.2.8 | gvg:HMPREF0421_20441 or syf:Synpcc7942_2454 or gvg:HMPREF0421_20854 | -
Amp Phosphoribohydrolase | H2O + AMP <=> alpha-D-Ribose 5-phosphate + Adenine | cytosol | 3.2.2.4 | prag:EKN56_03970 | -
Inosinase | H2O + Inosine <=> HYXN + beta-D-Ribofuranose | cytosol | 3.2.2.1, 3.2.2.2 | tta:Theth_1215 or gvg:HMPREF0421_21146 or gvh:HMPREF9231_1032 | -
Hypoxanthine Phosphoribosyltransferase | PRPP + HYXN => PPi + H+ + IMP | cytosol | 2.4.2.8 | gvg:HMPREF0421_20441 | -
ADENYLOSUCCINATE-SYNTHASE-RXN | GTP + L-Aspartate + IMP => Phosphate + GDP + 2 H+ + Adenylosuccinate | cytosol | 6.3.4.4 | gvg:HMPREF0421_20055 | -
6-N-(1,2-dicarboxyethyl)AMP AMP-lyase | Adenylosuccinate <=> AMP + Fumarate | cytosol | 4.3.2.2 | gvg:HMPREF0421_20644 | -
6-N-(1,2-Dicarboxyethyl)Amp Amp-Lyase | SAICAR <=> Fumarate + AICAR | cytosol | 4.3.2.2 | gvg:HMPREF0421_20644 | -
10-Formyltetrahydrofolate:5'-phosphoribosyl-5-amino-4- | 10-Formyltetrahydrofolate + AICAR <=> FAICAR + Tetrahydrofolate | cytosol | 2.1.2.3 | gvh:HMPREF9231_0718 | -
Phosphoribosylglycinamide Formyltransferase | 10-Formyltetrahydrofolate + GAR <=> H+ + Tetrahydrofolate + N-Formyl-GAR | cytosol | 2.1.2.2 | gvh:HMPREF9231_0696 | -
Phosphoribosylformylglycinamidine Synthase | H2O + ATP + L-Glutamine + N-Formyl-GAR => ADP + Phosphate + L-Glutamate + H+ + 5'-Phosphoribosylformylglycinamidine | cytosol | 6.3.5.3 | gvh:HMPREF9231_0694 | -
Phosphoribosylformylglycinamidine Cyclo-Ligase | 5'-Phosphoribosylformylglycinamidine + ATP <=> ADP + Phosphate + H+ + AIR | cytosol | 6.3.3.1 | ruk:A4V00_16220 or erm:EYR00_11420 or gvh:HMPREF9231_0692 or clt:CM240_2724 | -
5-Amino-1-(5-Phospho-D-Ribosyl)Imidazole:Carbon-Dioxide Ligase (Adp-Forming) | AIR + ATP + H2CO3 => 5-phosphoribosyl-5-carboxyaminoimidazole + ADP + Phosphate + 2 H+ | cytosol | 6.3.4.18 | gvg:HMPREF0421_20882 | -
IMP 1,2-hydrolase (decyclizing) | FAICAR => H2O + IMP | cytosol | 2.1.2.3, 3.5.4.10 | gvh:HMPREF9231_0718 | -
5'-AMP nucleotidase | H2O + IMP <=> Inosine + Phosphate | cytosol | 3.1.3.5, 3.1.3.99 | bih:BIP78_1623 | -
IMP dehydrogenase | H2O + NAD + IMP <=> NADH + H+ + XMP | cytosol | 1.1.1.205 | gvg:HMPREF0421_20943 or gvh:HMPREF9231_0768 | -
Xanthosine 5'-Phosphate Phosphohydrolase | XMP + H2O => Xanthosine + Phosphate | cytosol | 3.1.3.5 | bih:BIP78_1623 | -
RXN0-363 | H2O + Xanthosine <=> XAN + D-Ribose | cytosol | 3.2.2.1, 3.2.2.8 | tta:Theth_1215 or gvg:HMPREF0421_21146 or gvh:HMPREF9231_1032 | -
Xmp:Pyrophosphate Phosphoribosyltransferase | PRPP + XAN => PPi + H+ + XMP | cytosol | 2.4.2.22, 2.4.2.8 | gvg:HMPREF0421_20441 or gvh:HMPREF9231_0433 | -
Gmp Synthetase | ATP + NH3 + XMP => PPi + AMP + 3 H+ + GMP | cytosol | 6.3.4.1, 6.3.5.2 | gvh:HMPREF9231_0973 | -
5'-AMP nucleotidase | GMP + H2O <=> Guanosine + Phosphate | cytosol | 3.1.3.5 | bih:BIP78_1623 | -
Guanosine ribohydrolase | H2O + Guanosine <=> Guanine + beta-D-Ribofuranose | cytosol | 3.2.2.1 | tta:Theth_1215 or gvg:HMPREF0421_21146 or gvh:HMPREF9231_1032 | -
Diphosphate 5-Phospho-Alpha-D-Ribosyltransferase | PRPP + Guanine => PPi + H+ + GMP | cytosol | 2.4.2.22, 2.4.2.7, 2.4.2.8 | gvg:HMPREF0421_20441 or gvh:HMPREF9231_0433 or syf:Synpcc7942_2454 or gvg:HMPREF0421_20854 | -
Guanylate Kinase | ATP + H+ + GMP <=> ADP + GDP | cytosol | 2.7.4.8 | gvg:HMPREF0421_20760 | -
GMP synthase | H2O + ATP + L-Glutamine + XMP => PPi + AMP + L-Glutamate + 3 H+ + GMP | cytosol | 6.3.5.2 | gvh:HMPREF9231_0973 | -
2'-Deoxyadenosine 5'-monophosphate phosphohydrolase | dAMP + H2O => Deoxyadenosine + Phosphate | cytosol | 3.1.3.5 | bih:BIP78_1623 | -
Glutamine Ribosylpyrophosphate 5-Phosphate Amidotransferase | H2O + L-Glutamine + PRPP => 5-Phosphoribosylamine + PPi + L-Glutamate + H+ | cytosol | 2.4.2.14 | gvg:HMPREF0421_20875 | -
Phosphoribosylglycinamide Synthetase | ATP + Glycine + 5-Phosphoribosylamine => ADP + Phosphate + H+ + GAR | cytosol | 6.3.4.13 | gvg:HMPREF0421_20877 | -
3.6.4.9-RXN | H2O + ATP => ADP + Phosphate + H+ | cytosol | 3.6.1.15, 3.6.1.3, 3.6.1.5 | cki:Calkr_2296 or cben:EG339_12470 or cmq:B840_02390 | -
P1,P4-Bis(5'-nucleosyl)-tetraphosphate nucleotidohydrolase | XppppX + H2O => XTP + H+ + XMP | cytosol | 3.6.1.17 | pas:Pars_2202 | -
XTP pyrophosphohydrolase | XTP + H2O => PPi + 2 H+ + XMP | cytosol | 3.6.1.-, 3.6.1.19, 3.6.1.66 | cst:CLOST_0588 or hadh:FRZ61_49710 or gvh:HMPREF9231_1158 | -
Bis(5'-Nucleosyl)-Tetraphosphatase (Asymmetrical) | GppppG + H2O => GTP + H+ + GMP | cytosol | 3.6.1.17 | pas:Pars_2202 | -
Adenylate Cyclase, Nucleus | ATP => cAMP + PPi + H+ | cytosol | 4.6.1.1 | arp:NIES39_A07050 or ter:Tery_3412 or aba:Acid345_2395 or teh:GKE56_07695 | -
Guanylate Cyclase, Nucleus | GTP => cGMP + PPi + H+ | cytosol | 4.6.1.1, 4.6.1.2 | arp:NIES39_A07050 or ter:Tery_3412 or aba:Acid345_2395 or teh:GKE56_07695 | -
2'-Deoxyinosine-5'-triphosphate pyrophosphohydrolase | dITP + H2O => dIMP + PPi + 2 H+ | cytosol | 3.6.1.-, 3.6.1.19 | cst:CLOST_0588 or hadh:FRZ61_49710 or gvh:HMPREF9231_1158 | -
GTP diphosphohydrolase (diphosphate-forming) | H2O + GTP => PPi + 2 H+ + GMP | cytosol | 3.6.1.19, 3.6.1.8 | cst:CLOST_0588 or hadh:FRZ61_49710 or gvh:HMPREF9231_1158 | -
Inosine 5'-triphosphate pyrophosphohydrolase | ITP + H2O => PPi + 2 H+ + IMP | cytosol | 3.6.1.-, 3.6.1.19, 3.6.1.8 | cst:CLOST_0588 or hadh:FRZ61_49710 or gvh:HMPREF9231_1158 | -
1-(5'-Phosphoribosyl)-5-Amino-4-Imidazolecarboxamide:Pyrophosphate Phosphoribosyltransferase | 5-Amino-4-imidazolecarboxyamide + PRPP => AICAR + PPi + H+ | cytosol | 2.4.2.7 | syf:Synpcc7942_2454 or gvg:HMPREF0421_20854 | -
5-carboxyamino-1-(5-phospho-D-ribosyl)imidazole carboxymutase | 5'-Phosphoribosyl-4-carboxy-5-aminoimidazole => H+ + 5-phosphoribosyl-5-carboxyaminoimidazole | cytosol | 5.4.99.18 | gvg:HMPREF0421_20883 | -
Adenylokinase | ATP + AMP + H+ <=> 2 ADP | cytosol | 2.7.4.3 | gvg:HMPREF0421_21262 | -
Phosphoribosylaminoimidazole-Succinocarboxamide Synthetase | ATP + L-Aspartate + 5'-Phosphoribosyl-4-carboxy-5-aminoimidazole => ADP + Phosphate + 2 H+ + SAICAR | cytosol | 6.3.2.6 | gvh:HMPREF9231_0695 | -

Genes: gvg:HMPREF0421_20055, pmob:HG718_01310, rpe:RPE_1761, abq:ABAZ39_06030, gak:X907_0578, azt:TSH58p_03810, gvg:HMPREF0421_21332, mev:Metev_0772, gvg:HMPREF0421_21333, jpo:G7058_09485, cef:CE0265, gvh:HMPREF9231_0300, gvg:HMPREF0421_21112, gvh:HMPREF9231_0928, bih:BIP78_1623, gvh:HMPREF9231_0696, gvh:HMPREF9231_0973, gvg:HMPREF0421_20943, gvh:HMPREF9231_0768, gvg:HMPREF0421_20910, gvg:HMPREF0421_20644, gvg:HMPREF0421_20875, cki:Calkr_2296, cben:EG339_12470, cmq:B840_02390, gvg:HMPREF0421_20760, gvh:HMPREF9231_0718, tta:Theth_1215, gvg:HMPREF0421_21146, gvh:HMPREF9231_1032, gvg:HMPREF0421_20882, pas:Pars_2202, gvg:HMPREF0421_20441, syf:Synpcc7942_2454, gvg:HMPREF0421_20854, gvh:HMPREF9231_0433, arp:NIES39_A07050, ter:Tery_3412, aba:Acid345_2395, teh:GKE56_07695, cst:CLOST_0588, hadh:FRZ61_49710, gvh:HMPREF9231_1158, ruk:A4V00_16220, erm:EYR00_11420, gvh:HMPREF9231_0692, clt:CM240_2724, gvg:HMPREF0421_20883, gvg:HMPREF0421_21262, gvg:HMPREF0421_20976, prag:EKN56_03970, gvg:HMPREF0421_20877, gvh:HMPREF9231_0694, gvg:HMPREF0421_20721, gvh:HMPREF9231_0695

Subsystem: Purine metabolism